Glycine, serine, alanine, and threonine metabolism in Escherichia coli PA28
Subsystem of AGORA2 Escherichia coli PA28, a genome-scale metabolic model of Escherichia coli PA28, version 2.01. It holds 20 reactions and 23 genes.

1. aspartate kinase, irreversible (ASPKi)
   L-aspartate + ATP → 4-Phospho-L-aspartate + ADP  (cytosol)
   Genes: 1005501.3.125.peg or 1005501.3.4880.peg or 1005501.3.4963.peg

2. aspartate-semialdehyde dehydrogenase (ASAD), EC 1.2.1.11
   L-Aspartate 4-semialdehyde + NADP+ + phosphate ⇌ 4-Phospho-L-aspartate + H+ + NADPH  (cytosol)
   Genes: 1005501.3.4238_2.peg
   MetaNetX MNXR832

3. choline dehydrogenase (CHOLD), EC 1.1.1.-, 1.1.1.1
   Choline + NAD+ → betaine aldehyde + H+ + NADH  (cytosol)
   Genes: ECPA28_RS22960
   Rhea 33054; KEGG R08557; MetaNetX MNXR96697

4. betaine-aldehyde dehydrogenase (BETALDHx), EC 1.2.1.8
   betaine aldehyde + H2O + NAD+ → glycine betaine + 2 H+ + NADH  (cytosol)
   Genes: ECPA28_RS22955
   Rhea 15308; KEGG R02565; MetaNetX MNXR96237

5. betaine-aldehyde dehydrogenase (BETALDHy), EC 1.2.1.8
   betaine aldehyde + H2O + NADP+ → glycine betaine + 2 H+ + NADPH  (cytosol)
   Genes: ECPA28_RS22955
   Rhea 30070; KEGG R02566; MetaNetX MNXR96238

6. homoserine dehydrogenase (NADH) (HSDx), EC 1.1.1.3
   L-homoserine + NAD+ ⇌ L-Aspartate 4-semialdehyde + H+ + NADH  (cytosol)
   Genes: 1005501.3.125_1.peg or 1005501.3.4880_1.peg
   MetaNetX MNXR3044

7. homoserine dehydrogenase (NADPH) (HSDy), EC 1.1.1.3
   L-homoserine + NADP+ ⇌ L-Aspartate 4-semialdehyde + H+ + NADPH  (cytosol)
   Genes: 1005501.3.125.peg or 1005501.3.4880.peg
   MetaNetX MNXR3045

8. homoserine kinase (HSK), EC 2.7.1.39
   ATP + L-homoserine → ADP + H+ + O-phosphonato-L-homoserine(2-)  (cytosol)
   Genes: 1005501.3.126_6.peg
   Rhea 13988; KEGG R01771; MetaNetX MNXR100737

9. Threonine Synthase (THRS), EC 4.2.3.1
   H2O + O-phosphonato-L-homoserine(2-) → phosphate + L-threonine  (cytosol)
   Genes: 1005501.3.127.peg
   KEGG R01466; MetaNetX MNXR104846

10. Threonine aldolase (THRAi)
   L-threonine → Acetaldehyde + Glycine  (cytosol)
   Genes: 1005501.3.1099.peg

11. glycine-cleavage complex (GCCa), EC 1.4.4.2
   Glycine + H+ + Lipoylprotein → S-Aminomethyldihydrolipoylprotein + CO2  (cytosol)
   Genes: ECPA28_RS07440
   MetaNetX MNXR55549

12. glycine cleavage complex (GCCb), EC 2.1.2.10
   S-Aminomethyldihydrolipoylprotein + 5,6,7,8-Tetrahydrofolate → Dihydrolipolprotein + 5,10-Methylenetetrahydrofolate + Ammonium  (cytosol)
   Genes: ECPA28_RS07435 and ECPA28_RS07430
   MetaNetX MNXR82977

13. glycine-cleavage complex (GCCc), EC 1.8.1.4
   Dihydrolipolprotein + NAD+ → H+ + Lipoylprotein + NADH  (cytosol)
   Genes: ECPA28_RS24065 or (ECPA28_RS07440 and ECPA28_RS07435) or (unknown gene and ECPA28_RS07435 and unknown gene)
   MetaNetX MNXR2572

14. Glycine Hydroxymethyltransferase, Reversible (GHMT2r), EC 2.1.2.1
   L-serine + 5,6,7,8-Tetrahydrofolate ⇌ Glycine + H2O + 5,10-Methylenetetrahydrofolate  (cytosol)
   Genes: 1005501.3.3355.peg
   Rhea 15484; KEGG R00945; MetaNetX MNXR100142

15. glycine C-acetyltransferase (GLYAT), EC 2.3.1.29
   Acetyl-CoA + Glycine ⇌ L-2-amino-3-oxobutanoic acid + CoA  (cytosol)
   Genes: 1005501.3.4476_4.peg
   MetaNetX MNXR69171

16. L-threonine dehydrogenase (THRD), EC 1.1.1.103
   NAD+ + L-threonine → L-2-amino-3-oxobutanoic acid + H+ + NADH  (cytosol)
   Genes: 1005501.3.4475.peg
   MetaNetX MNXR69968

17. L-Threonine Deaminase (THRD_L), EC 4.3.1.19
   L-threonine → 2-Oxobutanoate + Ammonium  (cytosol)
   Genes: 1005501.3.3942_2.peg or 1005501.3.4700_3.peg
   KEGG R00996; MetaNetX MNXR104714

18. Phosphoserine Transaminase (PSERT), EC 2.6.1.52
   3-phosphonatooxypyruvate(3-) + L-glutamate → 2-Oxoglutarate + O-Phospho-L-serine  (cytosol)
   Genes: 1005501.3.1136_2.peg
   Rhea 14332; KEGG R04173; MetaNetX MNXR103225

19. Phosphoserine Phosphatase (L-Serine) (PSP_L), EC 3.1.3.3
   H2O + O-Phospho-L-serine → phosphate + L-serine  (cytosol)
   Genes: 1005501.3.109_4.peg
   Rhea 21211; KEGG R00582; MetaNetX MNXR103260

20. d_Serine deaminase (SERD_D), EC 4.3.1.18
   D-serine → Ammonium + Pyruvate  (cytosol)
   Genes: ECPA28_RS09950
   MetaNetX MNXR84189